Lactobacillus paracasei strain RI-194 (Tjmoutinho/Lactobacillus), a genome-scale metabolic model of Lacticaseibacillus paracasei: subsystems with one or two reactions
The model file names no subsystems; reactions are grouped by the subsystem or pathway that their identifiers have in BiGG, VMH, KEGG or MetaCyc, so a group may be only a fragment of its pathway.

Biosynthesis of siderophore group nonribosomal peptides
1. Isochorismate pyruvate-hydrolase, EC 3.3.2.1
   H2O + Isochorismate -> Pyruvate + 2,3-Dihydroxy-2,3-dihydrobenzoate  (cytosol)
   Genes: 1597__SBML_DOTkSBML_DOT__peg_._3068

Limonene and pinene degradation
1. trans-2-Methyl-5-isopropylhexa-2,5-dienal dehydrogenase, EC 1.2.1.-
   H2O + NAD + trans-2-Methyl-5-isopropylhexa-2,5-dienal <-> NADH + 2 H+ + trans-2-Methyl-5-isopropylhexa-2,5-dienoic acid  (cytosol)
   Genes: 1597__SBML_DOTkSBML_DOT__peg_._1720
2. cis-2-Methyl-5-isopropylhexa-2,5-dienal dehydrogenase, EC 1.2.1.-
   H2O + NAD + cis-2-Methyl-5-isopropylhexa-2,5-dienal <-> NADH + 2 H+ + cis-2-Methyl-5-isopropylhexa-2,5-dienoic acid  (cytosol)
   Genes: 1597__SBML_DOTkSBML_DOT__peg_._1720

S-adenosyl-L-methionine cycle I
1. S-ribosylhomocysteine lyase, EC 4.4.1.21
   S-Ribosylhomocysteine -> Homocysteine + 4-5-dihydroxy-2-3-pentanedione  (cytosol)
   Genes: 1597__SBML_DOTkSBML_DOT__peg_._1086

superpathway of purines degradation in plants
1. Guanosine aminohydrolase, EC 3.5.4.15
   H2O + H+ + Guanosine <-> NH3 + Xanthosine  (cytosol)
   Genes: 1597__SBML_DOTkSBML_DOT__peg_._2941

glycerol-3-phosphate to cytochrome bo oxidase electron transfer
1. sn-glycerol 3-phosphate:ubiquinone-8 oxidoreductase, EC 1.1.5.3, 1.1.99.5
   Glycerol-3-phosphate + Ubiquinone-8 -> Glycerone-phosphate + Ubiquinol-8  (cytosol)
   Genes: 1597__SBML_DOTkSBML_DOT__peg_._2448
2. anaerobic glycerol-3-phosphate dehydrogenase, EC 1.1.5.3, 1.1.99.5
   Glycerol-3-phosphate + 2-Demethylmenaquinone 8 -> Glycerone-phosphate + 2-Demethylmenaquinol 8  (cytosol)
   Genes: 1597__SBML_DOTkSBML_DOT__peg_._2448

(aminomethyl)phosphonate degradation
1. diphosphate phosphohydrolase, EC 3.6.1.1
   H2O + PPi -> 2 Phosphate + H+  (cytosol)
   Genes: 1597__SBML_DOTkSBML_DOT__peg_._2099 or 1597__SBML_DOTkSBML_DOT__peg_._2614

Phosphonate and phosphinate metabolism
1. CTP:ethanolamine-phosphate cytidylyltransferase, EC 2.7.7.14
   CTP + Ciliatine <-> PPi + H+ + CMPciliatine  (cytosol)
   Genes: 1597__SBML_DOTkSBML_DOT__peg_._79

pyruvate fermentation to opines
1. N-(D-1-carboxyethyl)-beta-alanine:NAD+ oxidoreductase (beta-alanine-forming), EC 1.5.1.26
   H2O + NAD + beta-Alanopine <-> NADH + Pyruvate + H+ + beta-Alanine  (cytosol)
   Genes: 1597__SBML_DOTkSBML_DOT__peg_._2130

Phenylalanine metabolism
1. acetaldehyde:NAD+ oxidoreductase (CoA-acetylating), EC 1.2.1.10
   NAD + CoA + Acetaldehyde <-> NADH + Acetyl-CoA + H+  (cytosol)
   Genes: 1597__SBML_DOTkSBML_DOT__peg_._1079
2. L-Phenylalanine:2-oxoglutarate aminotransferase, EC 2.6.1.1, 2.6.1.5, 2.6.1.57
   2-Oxoglutarate + L-Phenylalanine <-> L-Glutamate + Phenylpyruvate  (cytosol)
   Genes: (1597__SBML_DOTkSBML_DOT__peg_._1998 or 1597__SBML_DOTkSBML_DOT__peg_._2646) or (1597__SBML_DOTkSBML_DOT__peg_._2939 or 1597__SBML_DOTkSBML_DOT__peg_._2949)

Fatty Acid Degradation
1. Acetyl-CoA:acetyl-CoA C-acetyltransferase, EC 2.3.1.9
   2 Acetyl-CoA <-> CoA + Acetoacetyl-CoA  (cytosol)
   Genes: 1597__SBML_DOTkSBML_DOT__peg_._177 or 1597__SBML_DOTkSBML_DOT__peg_._177
2. primary_alcohol:NAD+ oxidoreductase, EC 1.1.1.1, 1.1.1.71
   NAD + 1-Alcohol <-> NADH + H+ + RCHO  (cytosol)
   Genes: 1597__SBML_DOTkSBML_DOT__peg_._1079 or 1597__SBML_DOTkSBML_DOT__peg_._1557 or 1597__SBML_DOTkSBML_DOT__peg_._2760

Steroid biosynthesis
1. rxn07312, EC 2.1.1.41
   S-Adenosyl-L-methionine + Cycloartenol <-> S-Adenosyl-homocysteine + H+ + 24-Methylenecycloartanol  (cytosol)
   Genes: 1597__SBML_DOTkSBML_DOT__peg_._2131
2. S-Adenosyl-L-methionine:zymosterol C-methyltransferase, EC 2.1.1.41
   S-Adenosyl-L-methionine + Zymosterol <-> S-Adenosyl-homocysteine + H+ + Fecosterol  (cytosol)
   Genes: 1597__SBML_DOTkSBML_DOT__peg_._2131

fructan biosynthesis
1. sucrose:sucrose 1'-beta-D-fructosyltransferase, EC 2.4.1.99
   2 Sucrose <-> D-Glucose + 1F-beta-D-Fructosylsucrose  (cytosol)
   Genes: 1597__SBML_DOTkSBML_DOT__peg_._194 or 1597__SBML_DOTkSBML_DOT__peg_._3055

glycerol degradation I
1. glycerol transport in/out via diffusion reversible
   Glycerol [cytosol] <-> Glycerol [extracellular]
   Genes: 1597__SBML_DOTkSBML_DOT__peg_._1053 or 1597__SBML_DOTkSBML_DOT__peg_._2449

citrate lyase activation
1. ATP:3'-dephospho-CoA 5-triphosphoribosyltransferase, EC 2.4.2.52, 2.7.8.25
   ATP + Dephospho-CoA <-> Adenine + 2'-(5''-triphosphoribosyl)-3'-dephospho-CoA  (cytosol)
   Genes: 1597__SBML_DOTkSBML_DOT__peg_._2823

Clavulanic acid biosynthesis
1. rxn03762, EC 2.5.1.66
   L-Arginine + Glyceraldehyde3-phosphate <-> Phosphate + H+ + L-N2-(2-Carboxyethyl)arginine  (cytosol)
   Genes: 1597__SBML_DOTkSBML_DOT__peg_._406

Synthesis and degradation of ketone bodies
1. acetyl-CoA:acetoacetyl-CoA C-acetyltransferase (thioester-hydrolysing, carboxymethyl-forming), EC 2.3.3.10, 4.1.3.5
   H2O + Acetyl-CoA + Acetoacetyl-CoA -> CoA + H+ + HMG-CoA  (cytosol)
   Genes: 1597__SBML_DOTkSBML_DOT__peg_._175

Arachidonic acid metabolism
1. Glutathione: 15-HPETE oxidoreductase, EC 1.11.1.9
   2 GSH + 15(S)-HPETE <-> H2O + Oxidized glutathione + 15(S)-HETE  (cytosol)
   Genes: 1597__SBML_DOTkSBML_DOT__peg_._2247
2. Glutathione: 5-HPETE oxidoreductase, EC 1.11.1.9
   2 GSH + 5(S)-HPETE <-> H2O + Oxidized glutathione + 5-HETE  (cytosol)
   Genes: 1597__SBML_DOTkSBML_DOT__peg_._2247

Ether lipid metabolism
1. rxn07261, EC 2.7.8.1
   CMP + 2 H+ + Plasmenylethanolamine <-> CDPethanolamine + 1-Alkenyl-2-acylglycerol  (cytosol)
   Genes: 1597__SBML_DOTkSBML_DOT__peg_._305
2. CDPethanolamine:1-alkyl-2-acylglycerol ethanolaminephosphotransferase, EC 2.7.8.1
   CDPethanolamine + 1-Alkyl-2-acylglycerol <-> CMP + 2 H+ + 1-Alkyl-2-acylglycerophosphoethanolamine  (cytosol)
   Genes: 1597__SBML_DOTkSBML_DOT__peg_._305

Lipoic acid metabolism
1. ATP:lipoate adenylyltransferase, EC 2.7.7.63
   ATP + Lipoate <-> PPi + Lipoyl-AMP  (cytosol)
   Genes: 1597__SBML_DOTkSBML_DOT__peg_._2564

succinoglycan biosynthesis
1. UDP galactose:undecaprenyl-phosphate galactose phosphotransferase, EC 2.7.8.6
   UDP-galactose + Undecaprenylphosphate <-> UMP + alpha-D-Galactosyl-diphosphoundecaprenol  (cytosol)
   Genes: 1597__SBML_DOTkSBML_DOT__peg_._1381 or 1597__SBML_DOTkSBML_DOT__peg_._2915

Selenocompound metabolism
1. selenophosphate:L-seryl-tRNASec selenium transferase, EC 2.9.1.1
   H+ + Selenophosphate + L-Seryl-tRNA(Sec) <-> Phosphate + L-Selenocysteinyl-tRNA(Sec)  (cytosol)
   Genes: 1597__SBML_DOTkSBML_DOT__peg_._2653 or 1597__SBML_DOTkSBML_DOT__peg_._85

superoxide radicals degradation
1. Superoxide:superoxide oxidoreductase, EC 1.15.1.1
   2 H+ + 2 O2- -> O2 + H2O2  (cytosol)
   Genes: 1597__SBML_DOTkSBML_DOT__peg_._251

Polycyclic aromatic hydrocarbon degradation
1. rxn03921, EC 1.2.1.-
   H2O + NAD + 1-Hydroxy-2-naphthaldehyde <-> NADH + 2 H+ + 1-Hydroxy-2-naphthoate  (cytosol)
   Genes: 1597__SBML_DOTkSBML_DOT__peg_._1720
2. 2-formylbenzoate:NAD+ oxidoreductase, EC 1.2.1.78
   H2O + NAD + o-Formylbenzoic acid <-> NADH + 2 H+ + Phthalate  (cytosol)
   Genes: 1597__SBML_DOTkSBML_DOT__peg_._1720

Lysine degradation
1. 6-Amino-2-oxohexanoate cyclation
   2-Oxo-6-aminocaproate -> H2O + H+ + delta1-Piperideine-2-carboxylate  (cytosol)
2. N2-(D-1-carboxylethyl)-L-lysine:NADP+ oxidoreductase (L-lysine-forming), EC 1.5.1.16
   H2O + NADP + Lysopine <-> NADPH + Pyruvate + L-Lysine + H+  (cytosol)
   Genes: 1597__SBML_DOTkSBML_DOT__peg_._197

Flavone and flavonol biosynthesis
1. S-Adenosyl-L-methionine:5,7,4'-trihydroxyflavone 4'-O-methyltransferase, EC 2.1.1.75
   S-Adenosyl-L-methionine + Apigenin <-> S-Adenosyl-homocysteine + H+ + Acacetin  (cytosol)
   Genes: 1597__SBML_DOTkSBML_DOT__peg_._1946

rubber biosynthesis
1. Farnesyl diphosphate:Isopentenyl diphosphate farnesyl cistransferase, EC 2.5.1.-
   Isopentenyldiphosphate + Farnesyldiphosphate -> PPi + H+ + trans,trans,cis-Geranylgeranyl diphosphate  (cytosol)
   Genes: 1597__SBML_DOTkSBML_DOT__peg_._610

Nitrogen metabolism
1. nitrite:NADP+ oxidoreductase, EC 1.7.1.2, 1.7.1.3
   H2O + NADP + Nitrite <-> NADPH + H+ + Nitrate  (cytosol)
   Genes: 1597__SBML_DOTkSBML_DOT__peg_._1802

sophoraflavanone G biosynthesis
1. dimethylallyl-diphosphate:leachianone-G 2''-dimethylallyltransferase, EC 2.5.1.71
   DMAPP + Leachianone G <-> PPi + H+ + Sophoraflavanone G  (cytosol)
   Genes: 1597__SBML_DOTkSBML_DOT__peg_._575

glycerol degradation V
1. Phosphoenolpyruvate:glycerone phosphotransferase, EC 2.7.1.121
   Phosphoenolpyruvate + Glycerone <-> Pyruvate + Glycerone-phosphate  (cytosol)
   Genes: 1597__SBML_DOTkSBML_DOT__peg_._923 or 1597__SBML_DOTkSBML_DOT__peg_._923 or 1597__SBML_DOTkSBML_DOT__peg_._922 or 1597__SBML_DOTkSBML_DOT__peg_._921

heterolactic fermentation
1. rxn11040, EC 1.1.1.343, 1.1.1.44
   NAD + 6-Phospho-D-gluconate <-> NADH + CO2 + D-Ribulose5-phosphate  (cytosol)
   Genes: 1597__SBML_DOTkSBML_DOT__peg_._2343 or 1597__SBML_DOTkSBML_DOT__peg_._72

ATP biosynthesis
1. F(1)-ATPase, EC 3.6.3.14, 7.1.2.2
   ADP [cytosol] + Phosphate [cytosol] + 4 H+ [extracellular] <-> H2O [cytosol] + ATP [cytosol] + 3 H+ [cytosol]
   Genes: 1597__SBML_DOTkSBML_DOT__peg_._2814 and 1597__SBML_DOTkSBML_DOT__peg_._2815 and 1597__SBML_DOTkSBML_DOT__peg_._2816 and 1597__SBML_DOTkSBML_DOT__peg_._2817 and 1597__SBML_DOTkSBML_DOT__peg_._2818

D-Alanine metabolism
1. alanine racemase, EC 5.1.1.1
   L-Alanine <-> D-Alanine  (cytosol)
   Genes: 1597__SBML_DOTkSBML_DOT__peg_._488 or 1597__SBML_DOTkSBML_DOT__peg_._2340
2. D-AlanineD-Alanine ligase (ADP-forming), EC 6.3.2.4
   ATP + 2 D-Alanine -> ADP + Phosphate + H+ + Ala-Ala  (cytosol)

Lipopolysaccharide biosynthesis
1. CTP:3-deoxy-D-manno-octulosonate cytidylyltransferase, EC 2.7.7.38
   CTP + KDO -> PPi + H+ + CMP-KDO  (cytosol)
   Genes: 1597__SBML_DOTkSBML_DOT__peg_._611

superpathway of methylglyoxal degradation
1. D-lactate dehydrogenase, EC 1.1.-.-, 1.1.2.4, 1.1.5.-
   D-Lactate + Ubiquinone-8 -> Pyruvate + Ubiquinol-8  (cytosol)
   Genes: 1597__SBML_DOTkSBML_DOT__peg_._1155 or 1597__SBML_DOTkSBML_DOT__peg_._1997 or 1597__SBML_DOTkSBML_DOT__peg_._2988

dibenzothiophene desulfurization
1. 2'-hydroxybiphenyl-2-sulfinate sulfohydrolase, EC 3.13.1.3
   H2O + 2'-Hydroxybiphenyl-2-sulfinate <-> Sulfite + 2-Biphenylol  (cytosol)
   Genes: 1597__SBML_DOTkSBML_DOT__peg_._2658 or 1597__SBML_DOTkSBML_DOT__peg_._2764

lactose degradation II
1. 3-Ketolactose galactohydrolase, EC 3.2.1.23
   H2O + 3-Ketolactose <-> beta-D-Glucose + 3-Keto-beta-D-galactose  (cytosol)
   Genes: 1597__SBML_DOTkSBML_DOT__peg_._1459

Carotenoid biosynthesis
1. violaxanthin-neoxanthin isomerase (epoxide-opening), EC 5.3.99.9
   Violaxanthin <-> Neoxanthin  (cytosol)
   Genes: 1597__SBML_DOTkSBML_DOT__peg_._1975 or 1597__SBML_DOTkSBML_DOT__peg_._652
2. violaxanthin-neoxanthin isomerase (epoxide-opening), EC 5.3.99.9
   9'-cis-Neoxanthin <-> 9-cis-Violaxanthin  (cytosol)
   Genes: 1597__SBML_DOTkSBML_DOT__peg_._1975 or 1597__SBML_DOTkSBML_DOT__peg_._652

Cyanoamino acid metabolism
1. (Z)-phenylacetaldehyde-oxime hydro-lyase, EC 4.99.1.7
   (Z)-Phenylacetaldehyde oxime <-> H2O + Benzyl cyanide  (cytosol)
   Genes: 1597__SBML_DOTkSBML_DOT__peg_._488

ophiobolin F biosynthesis
1. geranylgeranyl-diphosphate:isopentenyl-diphosphate transtransferase, EC 2.5.1.81
   Isopentenyldiphosphate + Geranylgeranyl diphosphate -> PPi + H+ + pendp  (cytosol)
   Genes: (1597__SBML_DOTkSBML_DOT__peg_._1638 or 1597__SBML_DOTkSBML_DOT__peg_._2639) or 1597__SBML_DOTkSBML_DOT__peg_._1637

Metabolism of xenobiotics by cytochrome P450
1. Trichloroethanol:NAD+ oxidoreductase, EC 1.1.1.1
   NADH + H+ + Chloral hydrate <-> H2O + NAD + Trichloroethanol  (cytosol)
   Genes: 1597__SBML_DOTkSBML_DOT__peg_._1079 or 1597__SBML_DOTkSBML_DOT__peg_._1557 or 1597__SBML_DOTkSBML_DOT__peg_._2760

Glycosphingolipid biosynthesis - ganglio series
1. CMP-N-acetylneuraminate:alpha-N-acetylneuraminyl-2,3-beta-D-galactoside alpha-2,8-N-acetylneuraminyltransferase, EC 2.4.99.8
   CMP-N-acetylneuraminate + GM3 <-> CMP + H+ + GD3  (cytosol)
   Genes: 1597__SBML_DOTkSBML_DOT__peg_._554
2. D-Galactosyl-N-acetyl-D-galactosaminyl-(N-acetylneuraminyl)-D- galactosyl-D-glucosylceramide galactohydrolase, EC 3.2.1.23
   H2O + GM1 <-> Galactose + GM2  (cytosol)
   Genes: 1597__SBML_DOTkSBML_DOT__peg_._1459

Benzoate degradation
1. 4-Carboxymuconolactone carboxy-lyase, EC 4.1.1.44
   H+ + 4-Carboxymuconolactone -> CO2 + 3-oxoadipate-enol-lactone  (cytosol)
   Genes: 1597__SBML_DOTkSBML_DOT__peg_._2030 or 1597__SBML_DOTkSBML_DOT__peg_._2031
2. 4-hydroxybenzoate,NADH:oxygen oxidoreductase (1-hydroxylating, decarboxylating), EC 1.14.13.64
   H2O + NAD + CO2 + Quinol -> NADH + O2 + 2 H+ + 4-Hydroxybenzoate  (cytosol)

long-chain fatty acid activation
1. acyl-coenzyme A ligase, EC 6.2.1.3
   ATP + CoA + ocdca -> PPi + AMP + H+ + strcoa  (cytosol)
   Genes: 1597__SBML_DOTkSBML_DOT__peg_._2981
2. acyl-coenzyme A ligase, EC 6.2.1.3
   ATP + CoA + Myristic acid -> PPi + AMP + H+ + Myristoyl-CoA  (cytosol)
   Genes: 1597__SBML_DOTkSBML_DOT__peg_._2981

vicianin bioactivation
1. rxn02604, EC 3.2.1.119
   Mandelonitrile + Vicianose <-> H2O + (R)-Vicianin  (cytosol)
   Genes: 1597__SBML_DOTkSBML_DOT__peg_._1508 or 1597__SBML_DOTkSBML_DOT__peg_._1889

L-lysine biosynthesis V
1. rxn04658, EC 1.2.1.-
   NADPH + H+ + N2-Acetyl-L-aminoadipyl-delta-phosphate -> NADP + Phosphate + N2-Acetyl-L-aminoadipate semialdehyde  (cytosol)
   Genes: 1597__SBML_DOTkSBML_DOT__peg_._1720

superpathway of cytosolic glycolysis (plants), pyruvate dehydrogenase and TCA cycle
1. 2-Oxoglutarate dehydrogenase complex, EC 1.2.1.M9, 1.2.4.2, 1.8.1.4
   NAD + CoA + 2-Oxoglutarate <-> NADH + CO2 + Succinyl-CoA  (cytosol)
   Genes: 1597__SBML_DOTkSBML_DOT__peg_._911

Drug metabolism - other enzymes
1. 5-fluorouridine monophosphate:diphosphate phospho-alpha-D-ribosyl-transferase, EC 2.4.2.10
   PRPP + 5-FU <-> PPi + 5-Fluorouridine monophosphate  (cytosol)
   Genes: 1597__SBML_DOTkSBML_DOT__peg_._142
2. 5'-deoxy-5-fluorocytidine aminohydrolase, EC 3.5.4.5
   H2O + H+ + 5'-Deoxy-5-fluorocytidine <-> NH3 + Doxifluridine  (cytosol)
   Genes: 1597__SBML_DOTkSBML_DOT__peg_._557

C5-Branched dibasic acid metabolism
1. methyloxaloacetate carboxy-lyase (2-oxobutanoate-forming), EC 4.1.1.3
   CO2 + 2-Oxobutyrate <-> H+ + Methyloxaloacetate  (cytosol)
   Genes: 1597__SBML_DOTkSBML_DOT__peg_._2582

Tyrosine metabolism
1. 4-Hydroxyphenylpyruvate:oxygen oxidoreductase (decarboxylating), EC 1.2.3.13
   O2 + 2 p-hydroxyphenylpyruvate <-> 2 CO2 + 2 4-Hydroxyphenylacetate  (cytosol)
   Genes: 1597__SBML_DOTkSBML_DOT__peg_._173 or 1597__SBML_DOTkSBML_DOT__peg_._1983
2. 3,4-Dihydroxyphenylethyleneglycol:NAD+ oxidoreductase, EC 1.1.1.1
   NAD + 3,4-Dihydroxyphenylethyleneglycol <-> NADH + H+ + 3,4-Dihydroxymandelaldehyde  (cytosol)
   Genes: 1597__SBML_DOTkSBML_DOT__peg_._1079 or 1597__SBML_DOTkSBML_DOT__peg_._1557 or 1597__SBML_DOTkSBML_DOT__peg_._2760

sedoheptulose bisphosphate bypass
1. ATP:Sedoheptulose 7-phosphate 1-phosphotransferase, EC 2.7.1.11
   ATP + Sedoheptulose7-phosphate <-> ADP + H+ + Sedoheptulose 1,7-bisphosphate  (cytosol)
   Genes: 1597__SBML_DOTkSBML_DOT__peg_._396 or 1597__SBML_DOTkSBML_DOT__peg_._2039

Polyketide sugar unit biosynthesis
1. dTDP-4-amino-4,6-dideoxy-D-glucose ammonia-lyase(dTDP-3-oxo-4,6-dideoxy-D-glucose-forming), EC 4.3.1.-
   dTDP-4-amino-4,6-dideoxy-D-glucose <-> NH3 + dTDP-3-oxo-4,6-dideoxy-D-glucose  (cytosol)
   Genes: 1597__SBML_DOTkSBML_DOT__peg_._1870

pentose phosphate pathway (oxidative branch) I
1. D-glucose-6-phosphate:NADP+ 1-oxidoreductase, EC 1.1.1.363, 1.1.1.49
   NADP + D-glucose-6-phosphate <-> NADPH + H+ + 6-phospho-D-glucono-1-5-lactone  (cytosol)
   Genes: 1597__SBML_DOTkSBML_DOT__peg_._1077

2'-deoxymugineic acid phytosiderophore biosynthesis
1. S-adenosyl-L-methionine:S-adenosyl-L-methionine 3-amino-3-carboxypropyltransferase, EC 2.5.1.43
   3 S-Adenosyl-L-methionine <-> 4 H+ + 3 5-Methylthioadenosine + Nicotianamine  (cytosol)
   Genes: 1597__SBML_DOTkSBML_DOT__peg_._875

superpathway of pentose and pentitol degradation
1. D-Arabinonate hydro-lyase, EC 4.2.1.5
   D-Arabinonate <-> H2O + 2-Dehydro-3-deoxy-D-xylonate  (cytosol)
   Genes: 1597__SBML_DOTkSBML_DOT__peg_._926

enterobacterial common antigen biosynthesis
1. UDP-N-acetyl-D-glucosamine:undecaprenyl-phosphate N-acetyl-D-glucosamine phosphotransferase, EC 2.7.8.33
   UDP-N-acetylglucosamine + Undecaprenylphosphate -> UMP + Undecaprenyl diphospho N-acetyl-glucosamine  (cytosol)

superpathway of chorismate metabolism
1. 1,4-dihydroxy-2-naphthoate octaprenyltransferase, EC 2.5.1.74
   1-4-Dihydroxy-2-naphthoate + Farnesylfarnesylgeraniol -> CO2 + PPi + 2-Demethylmenaquinol 8  (cytosol)
2. S-adenosylmethione:2-demthylmenaquinole methyltransferase (menaquinone 8), EC 2.1.1.163
   S-Adenosyl-L-methionine + 2-Demethylmenaquinol 8 -> S-Adenosyl-homocysteine + H+ + Menaquinol 8  (cytosol)

poly(ribitol phosphate) wall teichoic acid biosynthesis I (B. subtilis)
1. UDP-N-acetyl-D-mannosamine:N-acetyl-beta-D-glucosaminyldiphosphoundecaprenol beta-1,4-N-acetylmannosaminyltransferase, EC 2.4.1.187
   UDP-N-acetyl-D-mannosamine + Undecaprenyl diphospho N-acetyl-glucosamine -> UDP + N-Acetyl-beta-D-mannosaminyl-1,4-N-acetyl-D- glucosaminyldiphosphoundecaprenol  (cytosol)